100134.0 (lanl/friendlyNets): Biotin metabolism
Organism: Anaerocolumna xylanovorans
5 reactions and 1 gene.
The model file names no subsystems; reactions are grouped by the subsystem or pathway that their identifiers have in BiGG, VMH, KEGG or MetaCyc, so a group may be only a fragment of its pathway.

1. Biotin:CoA ligase (AMP-forming), EC 6.2.1.11, 6.3.4.10, 6.3.4.11
   BIOT + ATP => PPi + Biotinyl-5-AMP  (cytosol)
   Genes: SHO54073.1

2. Biotinyl-5'-AMP:apo-[carboxylase] ligase (AMP-forming), EC 6.3.4.10, 6.3.4.11, 6.3.4.15
   Biotinyl-5-AMP + Apo-[carboxylase] <=> AMP + H+ + Holo-[carboxylase]  (cytosol)
   Genes: SHO54073.1

3. pimelyl-[acyl-carrier protein] methyl ester hydrolase, EC 3.1.1.85
   O-[S-(6-methoxycarbonylhexanoyl)pantetheine-4'-phosphoryl]-L-serine(1-) residue + H2O => 7-Hydroxy-7-oxoheptanoyl-[acyl-carrier protein] + Methanol  (cytosol)

4. RXN-11484, EC 2.3.1.47
   L-Alanine + H+ + 7-Hydroxy-7-oxoheptanoyl-[acyl-carrier protein] => CO2 + 8-Amino-7-oxononanoate + ACP  (cytosol)

5. S-Adenosyl-L-methionine:8-amino-7-oxononanoate aminotransferase, EC 2.6.1.62
   8-Amino-7-oxononanoate + S-Adenosyl-L-methionine => 7-8-Diaminononanoate + S-Adenosyl-4-methylthio-2-oxobutanoate  (cytosol)